Methylglyoxal Metabolism in Bacteroides plebeius DSM 17135
Subsystem of EMBL GEMs Bacteroides plebeius DSM 17135, a genome-scale metabolic model of Bacteroides plebeius DSM 17135. It holds 5 reactions and 7 genes.
The model file names no subsystems; reactions are grouped by the subsystem or pathway that their identifiers have in BiGG, VMH, KEGG or MetaCyc, so a group may be only a fragment of its pathway.

1. Lacaldehyde reductase (R-propane-1,2-diol forming), EC 1.1.1.77
   H+ + D-Lactaldehyde + NADH <=> (R)-Propane-1,2-diol + NAD+  (cytosol)
   Genes: fucO [WP_040312568_1]

2. Methylglyoxal synthase, EC 4.2.3.3
   Dihydroxyacetone phosphate => Methylglyoxal + Phosphate  (cytosol)
   Genes: BACPLE_RS14975 [WP_004295275_1] or BACPLE_RS01455 [WP_007558227_1] (can also be spontaneous)

3. Aldose reductase (methylglyoxal), EC 1.1.1.-
   H+ + Methylglyoxal + NADPH => Acetol + NADP+  (cytosol)
   Genes: BACPLE_RS06625 [WP_007560113_1] or BACPLE_RS12010 [WP_007562268_1]

4. Lactoylglutathione lyase, EC 4.4.1.5
   Reduced glutathione + Methylglyoxal => (R)-S-Lactoylglutathione  (cytosol)
   Genes: BACPLE_RS01830 [WP_007558389_1]

5. Hydroxyacylglutathione hydrolase, EC 3.1.2.6
   H2O + (R)-S-Lactoylglutathione => Reduced glutathione + H+ + D-Lactate  (cytosol)
   Genes: BACPLE_RS02100 [WP_007558477_1]

Genes: BACPLE_RS06625, BACPLE_RS12010, BACPLE_RS02100, fucO, BACPLE_RS01830, BACPLE_RS14975, BACPLE_RS01455